blankName (saracardoso/Metabolic_Models): Fatty acid elongation (odd-chain)
Organism: Homo sapiens
12 reactions and 15 genes.

reaction | equation | compartment | EC | gene rule | PMID
MAR02259 | H+ + heptadecanoyl-CoA + malonyl-CoA => 3-oxononadecanoyl-CoA + CO2 + CoA | cytosol | 2.3.1.199 | ELOVL5 or ELOVL1 or ELOVL4 or ELOVL3 or ELOVL7 or ELOVL6 or ELOVL2 | 10479480
MAR02260 | 3-oxononadecanoyl-CoA + H+ + NADPH => 3-hydroxynonadecanoyl-CoA + NADP+ | cytosol | 1.1.1.330 | HSD17B12 | 10479480
MAR02261 | 3-hydroxynonadecanoyl-CoA => (2E)-nonadecenoyl-CoA + H2O | cytosol | 4.2.1.134 | HACD3 or HIGD2A or HACD1 or HACD4 or HACD2 | 10479480
MAR02262 | (2E)-nonadecenoyl-CoA + H+ + NADPH => NADP+ + nonadecanoyl-CoA | cytosol | 1.3.1.93 | TECR or TECRL | 10479480
MAR02263 | H+ + malonyl-CoA + nonadecanoyl-CoA => 3-oxoheneicosanoyl-CoA + CO2 + CoA | cytosol | 2.3.1.199 | ELOVL5 or ELOVL1 or ELOVL4 or ELOVL3 or ELOVL7 or ELOVL6 or ELOVL2 | 10479480
MAR02264 | 3-oxoheneicosanoyl-CoA + H+ + NADPH => 3-hydroxyheneicosanoyl-CoA + NADP+ | cytosol | 1.1.1.330 | HSD17B12 | 10479480
MAR02265 | 3-hydroxyheneicosanoyl-CoA => (2E)-heneicosenoyl-CoA + H2O | cytosol | 4.2.1.134 | HACD3 or HIGD2A or HACD1 or HACD4 or HACD2 | 10479480
MAR02266 | (2E)-heneicosenoyl-CoA + H+ + NADPH => heneicosanoyl-CoA + NADP+ | cytosol | 1.3.1.93 | TECR or TECRL | 10479480
MAR02267 | H+ + heneicosanoyl-CoA + malonyl-CoA => 3-oxotricosanoyl-CoA + CO2 + CoA | cytosol | 2.3.1.199 | ELOVL5 or ELOVL1 or ELOVL4 or ELOVL3 or ELOVL7 or ELOVL6 or ELOVL2 | 10479480
MAR02268 | 3-oxotricosanoyl-CoA + H+ + NADPH => 3-hydroxytricosanoyl-CoA + NADP+ | cytosol | 1.1.1.330 | HSD17B12 | 10479480
MAR02269 | 3-hydroxytricosanoyl-CoA => (2E)-tricosenoyl-CoA + H2O | cytosol | 4.2.1.134 | HACD3 or HIGD2A or HACD1 or HACD4 or HACD2 | 10479480
MAR02270 | (2E)-tricosenoyl-CoA + H+ + NADPH => NADP+ + tricosanoyl-CoA | cytosol | 1.3.1.93 | TECR | 10479480

Genes: ELOVL5, ELOVL1, ELOVL4, ELOVL3, ELOVL7, ELOVL6, ELOVL2, HSD17B12, HACD3, HIGD2A, HACD1, HACD4, HACD2, TECR, TECRL